Histidine metabolism in an organism or community that the file does not name
Subsystem of SRR9220570.asm1 (Gibbons-Lab/2021_microbiome_course_data), a genome-scale metabolic model of an organism or community that the file does not name. It holds 13 reactions and 11 genes.
The model file names no subsystems; reactions are grouped by the subsystem or pathway that their identifiers have in BiGG, VMH, KEGG or MetaCyc, so a group may be only a fragment of its pathway.

- ATP + Alpha-D-Ribose 5-phosphate <-> AMP + H+ + 5-Phospho-alpha-D-ribose 1-diphosphate in the cytosol. Phosphoribosylpyrophosphate synthetase (EC 2.7.6.1), encoded by k141_23_1 or k141_29_475.
- ATP + 5-Phospho-alpha-D-ribose 1-diphosphate -> Diphosphate + 1-(5-Phosphoribosyl)-ATP in the cytosol. ATP phosphoribosyltransferase (EC 2.4.2.17), encoded by k141_29_456.
- H2O + 1-(5-Phosphoribosyl)-ATP -> H+ + Diphosphate + 1-(5-Phosphoribosyl)-AMP in the cytosol. Phosphoribosyl-ATP pyrophosphatase (EC 3.6.1.31), encoded by k141_29_457 or k141_29_463 or k141_9_162.
- H2O + 1-(5-Phosphoribosyl)-AMP -> 1-(5-Phosphoribosyl)-5-[(5-phosphoribosylamino)methylideneamino]imidazole-4-carboxamide in the cytosol. Phosphoribosyl-AMP cyclohydrolase (EC 3.5.4.19), encoded by k141_29_463 or k141_9_162.
- 1-(5-Phosphoribosyl)-5-[(5-phosphoribosylamino)methylideneamino]imidazole-4-carboxamide <-> 5-[(5-phospho-1-deoxyribulos-1-ylamino)methylideneamino]-1-(5-phosphoribosyl)imidazole-4-carboxamide in the cytosol. 1-(5-phosphoribosyl)-5-[(5-phosphoribosylamino)methylideneamino)imidazole-4-carboxamide isomerase (EC 5.3.1.16), encoded by k141_9_157.
- L-Glutamine + 5-[(5-phospho-1-deoxyribulos-1-ylamino)methylideneamino]-1-(5-phosphoribosyl)imidazole-4-carboxamide -> 5-Amino-1-(5-Phospho-D-ribosyl)imidazole-4-carboxamide + D-erythro-1-(Imidazol-4-yl)glycerol 3-phosphate + L-Glutamate + H+ in the cytosol. Imidazole-glycerol-3-phosphate synthase (EC 2.4.2.-, 4.1.3.-), encoded by k141_29_464 or (k141_29_464 and k141_9_158).
- D-erythro-1-(Imidazol-4-yl)glycerol 3-phosphate -> H2O + 3-(Imidazol-4-yl)-2-oxopropyl phosphate in the cytosol. Imidazoleglycerol-phosphate dehydratase (EC 4.2.1.19), encoded by k141_9_160.
- L-Glutamate + 3-(Imidazol-4-yl)-2-oxopropyl phosphate -> 2-Oxoglutarate + L-Histidinol phosphate in the cytosol. Histidinol-phosphate transaminase (EC 2.6.1.9), encoded by k141_9_161.
- H2O + L-Histidinol phosphate -> L-Histidinol + Phosphate in the cytosol. Histidinol-phosphatase (EC 3.1.3.15), encoded by k141_9_160.
- H2O + L-Histidinol + 2 NAD+ -> 3 H+ + L-Histidine + 2 NADH in the cytosol. Histidinol dehydrogenase, cytosol (EC 1.1.1.23), encoded by k141_9_162.
- H2O + L-Histidinol + 2 NAD+ -> 3 H+ + L-Histidine + 2 NADH in the cytosol. Histidinol dehydrogenase (EC 1.1.1.23), encoded by k141_9_162.
- L-Histidinol + NAD+ <-> H+ + L-histidinal + NADH in the cytosol. Histidinol dehydrogenase step (Histidinal forming), encoded by k141_9_162.
- H2O + L-histidinal + NAD+ -> 2 H+ + L-Histidine + NADH in the cytosol. Histidinol dehydrogenase (histidine forming), encoded by k141_9_162.

Genes: k141_29_456, k141_9_162, k141_9_160, k141_9_161, k141_29_464, k141_9_158, k141_29_463, k141_29_457, k141_9_157, k141_23_1, k141_29_475